Peptide metabolism in Streptococcus infantis SK970
Subsystem of AGORA2 Streptococcus infantis SK970, a genome-scale metabolic model of Streptococcus infantis SK970, version 2.01. It holds 19 reactions and 4 genes.

- alpha-Amino acid ester + Water ⇌ alpha-Amino acid + proton + alcohol in the cytosol. alpha-Amino-acid-ester aminoacylhydrolase, encoded by WP_006153848.1.
- L-alanyl-L-aspartate + Water ⇌ L-alanine + L-aspartate in the cytosol. Hydrolysis of L-alanyl-L-aspartate (EC 3.4.11.23), encoded by (HMPREF9954_RS07245 or WP_006154139.1) or HMPREF9954_RS10730.
- L-alanyl-L-glutamine + Water ⇌ L-alanine + L-glutamine in the cytosol. Hydrolysis of L-alanyl-L-glutamine (EC 3.4.11.23), encoded by (WP_006154139.1 or HMPREF9954_RS07245) or HMPREF9954_RS10730.
- L-alanyl-L-glutamate + Water ⇌ L-alanine + L-glutamate in the cytosol. Hydrolysis of L-alanyl-L-glutamate (EC 3.4.11.23), encoded by (HMPREF9954_RS07245 or WP_006154139.1) or HMPREF9954_RS10730.
- L-alanylglycine + Water ⇌ L-alanine + Glycine in the cytosol. Hydrolysis of L-alanylglycine (EC 3.4.11.23), encoded by (HMPREF9954_RS07245 or WP_006154139.1) or HMPREF9954_RS10730.
- L-alanyl-L-histidine + Water ⇌ L-alanine + L-histidine in the cytosol. Hydrolysis of L-alanyl-L-histidine (EC 3.4.11.23), encoded by (HMPREF9954_RS07245 or WP_006154139.1) or HMPREF9954_RS10730.
- L-alanyl-L-leucine + Water ⇌ L-alanine + L-leucine in the cytosol. Hydrolysis of L-alanyl-L-leucine (EC 3.4.11.23), encoded by (HMPREF9954_RS07245 or WP_006154139.1) or HMPREF9954_RS10730.
- L-alanyl-L-threonine + Water ⇌ L-alanine + L-threonine in the cytosol. Hydrolysis of L-alanyl-L-threonine (EC 3.4.11.23), encoded by (WP_006154139.1 or HMPREF9954_RS07245) or HMPREF9954_RS10730.
- Water + L-methionyl-L-alanine ⇌ L-alanine + L-methionine in the cytosol. Hydrolysis of L-methionyl-L-alanine (EC 3.4.11.23), encoded by (HMPREF9954_RS07245 or WP_006154139.1) or HMPREF9954_RS10730.
- Glycyl-L-methionine + Water ⇌ Glycine + L-methionine in the cytosol. Hydrolysis of Glycyl-L-methionine (EC 3.4.11.23), encoded by (WP_006154139.1 or HMPREF9954_RS07245) or HMPREF9954_RS10730.
- Glycyl-L-asparagine + Water ⇌ L-asparagine + Glycine in the cytosol. Hydrolysis of Glycyl-L-asparagine (EC 3.4.11.23), encoded by (HMPREF9954_RS07245 or WP_006154139.1) or HMPREF9954_RS10730.
- Glycyl-L-aspartate + Water ⇌ L-aspartate + Glycine in the cytosol. Hydrolysis of Glycyl-L-aspartate (EC 3.4.11.23), encoded by (HMPREF9954_RS07245 or WP_006154139.1) or HMPREF9954_RS10730.
- Glycyl-L-glutamine + Water ⇌ L-glutamine + Glycine in the cytosol. Hydrolysis of Glycyl-L-glutamine (EC 3.4.11.23), encoded by (HMPREF9954_RS07245 or WP_006154139.1) or HMPREF9954_RS10730.
- Glycyl-L-glutamate + Water ⇌ L-glutamate + Glycine in the cytosol. Hydrolysis of Glycyl-L-glutamate (EC 3.4.11.23), encoded by (WP_006154139.1 or HMPREF9954_RS07245) or HMPREF9954_RS10730.
- Glycylleucine + Water ⇌ Glycine + L-leucine in the cytosol. Hydrolysis of Glycylleucine (EC 3.4.11.2), encoded by (HMPREF9954_RS07245 or WP_006154139.1) or HMPREF9954_RS10730.
- Glycylphenylalanine + Water ⇌ Glycine + L-phenylalanine in the cytosol. Hydrolysis of Glycylphenylalanine (EC 3.4.11.2), encoded by (WP_006154139.1 or HMPREF9954_RS07245) or HMPREF9954_RS10730.
- Glycylproline + Water ⇌ Glycine + L-proline in the cytosol. Hydrolysis of Prolylglycine (EC 3.4.13.18), encoded by (WP_006154139.1 or HMPREF9954_RS07245) or HMPREF9954_RS10730.
- Glycyl-L-tyrosine + Water ⇌ Glycine + L-tyrosine in the cytosol. Hydrolysis of Glycyl-L-tyrosine (EC 3.4.11.23), encoded by (WP_006154139.1 or HMPREF9954_RS07245) or HMPREF9954_RS10730.
- Gly-Cys + Water → L-cysteine + Glycine in the cytosol. Gly-Cys aminopeptidase, encoded by (HMPREF9954_RS07245 or WP_006154139.1) or HMPREF9954_RS10730.